Ochrobactrum_A_rhizosphaerae_MAG_01_testmultiplegenomes (TheMEMOLab/SalmonMicrobialGenomeAtlas_SMGA): Nitrogen metabolism
Organism: an organism or community that the file does not name
3 reactions and 2 genes.

- H2O + NAD+ + Ammonium <-> 2 H+ + Hydroxylamine + NADH in the cytosol. NADH:hydroxylamine oxidoreductase, encoded by Ochrobactrum_A_rhizosphaerae_MAG_01__testmultiplegenomes.RAST.CDS.1.
- NADH + 2 Nitric oxide + 2 O2 -> H+ + NAD+ + 2 Nitrate in the cytosol. nitric oxide dioxygenase (EC 1.14.12.17), encoded by Ochrobactrum_A_rhizosphaerae_MAG_01__testmultiplegenomes.RAST.CDS.144.
- NADPH + 2 Nitric oxide + 2 O2 -> H+ + NADP+ + 2 Nitrate in the cytosol. nitric oxide dioxygenase (EC 1.14.12.17), encoded by Ochrobactrum_A_rhizosphaerae_MAG_01__testmultiplegenomes.RAST.CDS.144.